sedoheptulose bisphosphate bypass in an organism or community that the file does not name
Subsystem of GCA_006742065.1 (dienerlab/2026_strain_course), a genome-scale metabolic model of an organism or community that the file does not name. It holds 5 reactions and 5 genes.

1. D-fructose-1,6-bisphosphate D-glyceraldehyde-3-phosphate-lyase (glycerone-phosphate-forming), EC 4.1.2.13
   D-fructose-1,6-bisphosphate ⇌ Glycerone-phosphate + Glyceraldehyde3-phosphate  (cytosol)
   Genes: AP019716_1_1801 or AP019716_1_266 or AP019716_1_366

2. Sedoheptulose 1,7-bisphosphate D-glyceraldehyde-3-phosphate-lyase, EC 4.1.2.13
   Sedoheptulose 1,7-bisphosphate ⇌ Glycerone-phosphate + D-Erythrose4-phosphate  (cytosol)
   Genes: AP019716_1_1801 or AP019716_1_266 or AP019716_1_366

3. D-Fructose 1-phosphate D-glyceraldehyde-3-phosphate-lyase, EC 4.1.2.13
   D-fructose-1-phosphate ⇌ Glycerone-phosphate + D-Glyceraldehyde  (cytosol)
   Genes: AP019716_1_1801 or AP019716_1_266 or AP019716_1_366

4. beta-D-fructose-1,6-bisphosphate D-glyceraldehyde-3-phosphate-lyase (glycerone-phosphate-forming), EC 4.1.2.13
   1,6-di-O-phosphonato-beta-D-fructofuranose ⇌ Glycerone-phosphate + Glyceraldehyde3-phosphate  (cytosol)
   Genes: AP019716_1_1801 or AP019716_1_266 or AP019716_1_366

5. ATP:Sedoheptulose 7-phosphate 1-phosphotransferase, EC 2.7.1.11
   ATP + Sedoheptulose7-phosphate → H+ + ADP + Sedoheptulose 1,7-bisphosphate  (cytosol)
   Genes: AP019716_1_2609 or AP019716_1_3288

Genes: AP019716_1_1801, AP019716_1_266, AP019716_1_366, AP019716_1_2609, AP019716_1_3288